One subsystem of allOutput (diCenzo-GC/S_meliloti_pSymA_swapping), a genome-scale metabolic model of an organism or community that the file does not name: 19 reactions and 32 genes.
The model file names no subsystems; reactions are grouped by the subsystem or pathway that their identifiers have in BiGG, VMH, KEGG or MetaCyc, so a group may be only a fragment of its pathway.

- 2-Phospho-D-glycerate <-> H2O + Phosphoenolpyruvate in the cytosol. 2-Phospho-D-glycerate hydro-lyase (EC 4.2.1.11), encoded by smc01028.
- ATP + Pyruvate <-> ADP + Phosphoenolpyruvate in the cytosol. ATP:pyruvate O2-phosphotransferase (EC 2.7.1.40), encoded by smc04005.
- Glucose-1-phosphate <-> D-glucose-6-phosphate in the cytosol. alpha-D-Glucose 1-phosphate 1,6-phosphomutase (EC 5.4.2.2, 5.4.2.5), encoded by smc03925.
- D-glucose-6-phosphate <-> beta-D-Glucose 6-phosphate in the cytosol. alpha-D-Glucose 6-phosphate ketol-isomerase (EC 5.1.3.15, 5.3.1.9), encoded by smc02163.
- beta-D-Glucose 6-phosphate <-> D-fructose-6-phosphate in the cytosol. beta-D-Glucose 6-phosphate ketol-isomerase (EC 5.3.1.9), encoded by smc02163.
- ATP + beta-D-Glucose <-> ADP + beta-D-Glucose 6-phosphate in the cytosol. ATP:D-glucose 6-phosphotransferase (EC 2.7.1.1, 2.7.1.2), encoded by smc02835.
- D-Glucose <-> beta-D-Glucose in the cytosol. alpha-D-Glucose 1-epimerase (EC 5.1.3.3), encoded by smc03798.
- NAD + Ethanol <-> Acetaldehyde + H+ + NADH in the cytosol. Ethanol:NAD+ oxidoreductase (EC 1.1.1.1, 1.1.1.71), encoded by smc00105 or smc00680 or smc01816 or smc03929 or sma1296 or smc04270 or sma0263 or smc01582.
- Acetaldehyde + H2O + NAD -> 2 H+ + Acetate + NADH in the cytosol. Acetaldehyde:NAD+ oxidoreductase (EC 1.2.1.3, 1.2.1.5), encoded by sma0796 or sma0220.
- H+ + ATP + Acetate + CoA <-> Acetyl-CoA + PPi + AMP in the cytosol. Acetate:CoA ligase (AMP-forming) (EC 6.2.1.1), encoded by smc04093 or smc04095 or smc00741.
- Acetyl-CoA + Dihydrolipoamide <-> CoA + S-Acetyldihydrolipoamide in the cytosol. acetyl-CoA:enzyme N6-(dihydrolipoyl)lysine S-acetyltransferase (EC 2.3.1.12), encoded by smc01032.
- Lipoamide + 2-Hydroxyethyl-ThPP <-> TPP + S-Acetyldihydrolipoamide in the cytosol. 2-(alpha-Hydroxyethyl)thiamine diphosphate:lipoamide (EC 1.2.4.1), encoded by smc01031 and smc01030.
- H+ + Pyruvate + TPP -> CO2 + 2-Hydroxyethyl-ThPP in the cytosol. pyruvate:thiamin diphosphate acetaldehydetransferase (EC 1.2.4.1, 2.2.1.6, 4.1.1.1), encoded by (smc01431 and smc01430) or (smc01031 and smc01030).
- 2-Phospho-D-glycerate <-> 3-Phosphoglycerate in the cytosol. 2-Phospho-D-glycerate 2,3-phosphomutase (EC 5.4.2.1, 5.4.2.11, 5.4.2.12), encoded by smc02838 or smc00006 or sma0527.
- H+ + ATP + 3-Phosphoglycerate <-> ADP + 1,3-Bisphospho-D-glycerate in the cytosol. ATP:3-phospho-D-glycerate 1-phosphotransferase (EC 2.7.2.3), encoded by smc03981.
- NADPH + 1,3-Bisphospho-D-glycerate -> NADP + Phosphate + Glyceraldehyde3-phosphate in the cytosol. D-Glyceraldehyde-3-phosphate:NADP+ oxidoreductase(phosphorylating) (EC 1.2.1.13, 1.2.1.59), encoded by smc03979.
- NAD + Phosphate + Glyceraldehyde3-phosphate <-> NADH + 1,3-Bisphospho-D-glycerate in the cytosol. D-Glyceraldehyde-3-phosphate:NAD+ oxidoreductase(phosphorylating) (EC 1.2.1.12, 1.2.1.59), encoded by smc03979.
- Glyceraldehyde3-phosphate <-> Glycerone-phosphate in the cytosol. D-Glyceraldehyde-3-phosphate ketol-isomerase (EC 5.3.1.1), encoded by smc01614 or smc01023.
- H+ + ATP + Oxaloacetate -> ADP + CO2 + Phosphoenolpyruvate in the cytosol. ATP:oxaloacetate carboxy-lyase (transphosphorylating) (EC 4.1.1.49), encoded by smc02562.

Genes: smc01028, smc03925, smc03798, sma0796, sma0220, smc02163, smc03979, smc01431, smc01430, smc01031, smc01030, smc04093, smc04095, smc00741, smc02835, smc00105, smc00680, smc01816, smc03929, sma1296, smc04270, sma0263, smc01582, smc01032, smc02838, smc00006, sma0527, smc04005, smc02562, smc03981, smc01614, smc01023

Subsystem: Glycolysis / Gluconeogenesis